AGORA2 Clostridium bolteae 90B3: Nucleotide interconversion
Organism: Clostridium bolteae 90B3
58 reactions and 122 genes.

reaction | equation | compartment | EC | gene rule | PMID
ADK1: Adenylate Kinase | AMP + ATP <=> 2 ADP | cytosol | 2.7.4.3 | HMPREF1089_RS17590 or WP_002566493.1 | -
ADNCYC: Adenylate Cyclase | ATP => 3,5-cyclic AMP(1-) + Diphosphate | cytosol | 4.6.1.1 | (WP_002574767.1 or HMPREF1089_RS10600 or WP_002574403.1 or WP_038280742.1) or (WP_038280742.1 or WP_002574403.1 or HMPREF1089_RS10600 or WP_002574767.1) | -
ADPRDP: ADPribose Diphosphatase | ADPribose + Water => AMP + 2 proton + alpha-D-Ribose 5-phosphate | cytosol | 3.6.1.13 | HMPREF1089_RS15745 or HMPREF1089_RS06455 or HMPREF1089_RS21850 or WP_002571742.1 | -
AMPDA: Adenosine Monophosphate Deaminase | AMP + Water + proton => IMP + Ammonium | cytosol | 3.5.4.17, 3.5.4.6 | WP_002573946.1 | -
ADSS: Adenylosuccinate Synthase | L-aspartate + GTP + IMP => N6-(1,2-Dicarboxyethyl)-AMP + GDP + 2 proton + hydrogenphosphate | cytosol | 6.3.4.4 | HMPREF1089_RS12590 or WP_002567385.1 | -
IMPD: IMP Dehydrogenase | Water + IMP + Nicotinamide adenine dinucleotide => proton + Nicotinamide adenine dinucleotide - reduced + Xanthosine 5-phosphate | cytosol | 1.1.1.205 | (HMPREF1089_RS29645 or HMPREF1089_RS01670 or HMPREF1089_RS01980) or WP_002578189.1 | -
GMPS2: GMP Synthase | ATP + L-glutamine + Water + Xanthosine 5-phosphate => AMP + L-glutamate + GMP + 2 proton + Diphosphate | cytosol | 6.3.5.2 | HMPREF1089_RS24550 or HMPREF1089_RS10170 or HMPREF1089_RS01120 or HMPREF1089_RS03675 or HMPREF1089_RS00050 | -
GK1: Guanylate Kinase (GMP:ATP) | ATP + GMP <=> ADP + GDP | cytosol | 2.7.4.8 | (WP_002577053.1 or WP_002567514.1 or HMPREF1089_RS12230 or HMPREF1089_RS26355) or (WP_002577053.1 or WP_002567514.1 or HMPREF1089_RS12230 or HMPREF1089_RS26355) | -
GK2: guanylate kinase (GMPdATP) | dATP + GMP <=> dADP + GDP | cytosol | 2.7.4.8 | HMPREF1089_RS26355 or WP_002577053.1 or HMPREF1089_RS12230 or WP_002567514.1 | -
r0345: ATP:AMP Phosphotransferase Ec:2.7.4.11 | ATP + dAMP(2-) <=> ADP + dADP | cytosol | 2.7.4.11 | HMPREF1089_RS17590 or WP_002566493.1 | -
NTD9: 5-Nucleotidase (GMP) | GMP + Water => Guanosine + hydrogenphosphate | cytosol | 3.1.3.5 | HMPREF1089_RS26690 | -
GNNUC: Guanosine ribohydrolase | Guanosine + Water => Guanine + D-ribose | cytosol | 3.2.2.1 | HMPREF1089_RS18720 or HMPREF1089_RS27805 or HMPREF1089_RS26040 or HMPREF1089_RS18810 or HMPREF1089_RS19520 or HMPREF1089_RS27800 or HMPREF1089_RS07790 | -
r1384: Guanosine Aminohydrolase | Guanosine + Water + proton <=> Ammonium + xanthosine | cytosol | 3.5.4.15 | HMPREF1089_RS11920 | -
PUNP7: Purine-Nucleoside Phosphorylase (Xanthosine) | hydrogenphosphate + xanthosine <=> alpha-D-Ribose 1-phosphate + Xanthine | cytosol | 2.4.2.-, 2.4.2.1 | (HMPREF1089_RS28080 or HMPREF1089_RS18725 or HMPREF1089_RS10665 or HMPREF1089_RS13805 or HMPREF1089_RS07450) or (WP_002572846.1 or WP_002574758.1 or WP_002576761.1 or WP_002575267.1) | -
PUNP1: Purine-Nucleoside Phosphorylase (Adenosine) | Adenosine + hydrogenphosphate <=> Adenine + alpha-D-Ribose 1-phosphate | cytosol | 2.4.2.1 | (HMPREF1089_RS07450 or HMPREF1089_RS13805 or HMPREF1089_RS10665 or HMPREF1089_RS18725 or HMPREF1089_RS28080) or (WP_002574758.1 or WP_002576761.1 or WP_002575267.1 or WP_002572846.1) | -
ADD: adenine deaminase | Adenine + Water + proton => Hypoxanthine + Ammonium | cytosol | 3.5.4.2 | WP_002574409.1 or HMPREF1089_RS17750 or WP_002575374.1 or WP_002577712.1 or WP_002576433.1 or HMPREF1089_RS06820 or HMPREF1089_RS21885 or HMPREF1089_RS12965 | -
HXAND: hypoxanthine dehydrogenase | Water + Hypoxanthine + Nicotinamide adenine dinucleotide => proton + Nicotinamide adenine dinucleotide - reduced + Xanthine | cytosol | 1.17.1.4 | (HMPREF1089_RS06260 or HMPREF1089_RS06320 or HMPREF1089_RS20520 or HMPREF1089_RS18765 or HMPREF1089_RS06105 or HMPREF1089_RS07105 or HMPREF1089_RS16220 or HMPREF1089_RS04275 or HMPREF1089_RS07125 or HMPREF1089_RS22170 or HMPREF1089_RS15190 or HMPREF1089_RS10260 or HMPREF1089_RS07060 or HMPREF1089_RS07990) or (HMPREF1089_RS18760 or HMPREF1089_RS07065 or HMPREF1089_RS04280 or HMPREF1089_RS20525 or HMPREF1089_RS06250 or HMPREF1089_RS07985) or (HMPREF1089_RS16225 or HMPREF1089_RS10255 or HMPREF1089_RS07070 or HMPREF1089_RS07980 or HMPREF1089_RS06105 or HMPREF1089_RS07120 or HMPREF1089_RS07100 or HMPREF1089_RS15195 or HMPREF1089_RS22175 or HMPREF1089_RS06315 or HMPREF1089_RS04285 or HMPREF1089_RS06255 or HMPREF1089_RS18755) | -
XTSNH: Xanthosine hydrolase | Water + xanthosine => D-ribose + Xanthine | cytosol | 3.2.2.8 | HMPREF1089_RS26040 or HMPREF1089_RS27805 or HMPREF1089_RS18810 or HMPREF1089_RS18720 or HMPREF1089_RS07790 or HMPREF1089_RS19520 or HMPREF1089_RS27800 | -
NTD10: 5-Nucleotidase (XMP) | Water + Xanthosine 5-phosphate => hydrogenphosphate + xanthosine | cytosol | 3.1.3.5 | HMPREF1089_RS26690 | -
BPNT: 3, 5-Bisphosphate Nucleotidase | Water + adenosine 3,5-bismonophosphate(4-) => AMP + hydrogenphosphate | cytosol | 3.1.3.7, 3.1.3.97 | - | -
CYTDK1: ATPcytidine 5-Phosphotransferase | ATP + Cytidine => ADP + CMP + proton | cytosol | 2.7.1.213, 2.7.1.48 | HMPREF1089_RS08965 or WP_002574997.1 | -
CYTDK2: cytidine kinase (GTP) | Cytidine + GTP => CMP + GDP + proton | cytosol | 2.7.1.213, 2.7.1.48 | WP_002574997.1 or HMPREF1089_RS08965 | -
CYTDK3: ITPcytidine 5-phosphotransferase | Cytidine + ITP(3-) => CMP + proton + IDP(3-) | cytosol | 2.7.4.14 | WP_002574375.1 or HMPREF1089_RS24555 or WP_034556480.1 or WP_002566557.1 or HMPREF1089_RS17865 or WP_002566192.1 or HMPREF1089_RS13145 or HMPREF1089_RS15375 or HMPREF1089_RS11340 or HMPREF1089_RS17360 or HMPREF1089_RS09080 or HMPREF1089_RS19660 | -
CYTK1: Cytidylate Kinase (CMP) | ATP + CMP <=> ADP + CDP | cytosol | 2.7.4.14, 2.7.4.25 | HMPREF1089_RS17865 or WP_002566557.1 or HMPREF1089_RS24555 or WP_034556480.1 or WP_002574375.1 or HMPREF1089_RS19660 or HMPREF1089_RS09080 or HMPREF1089_RS17360 or HMPREF1089_RS11340 or HMPREF1089_RS15375 or HMPREF1089_RS13145 or WP_002566192.1 | -
RNDR3: Ribonucleoside-Diphosphate Reductase (CDP) | CDP + Reduced thioredoxin => dCDP + Water + Oxidized thioredoxin | cytosol | 1.17.4.1 | HMPREF1089_RS19005 or HMPREF1089_RS19010 | -
CYTK2: Cytidylate Kinase (dCMP) | ATP + dCMP <=> ADP + dCDP | cytosol | 2.7.4.13, 2.7.4.14, 2.7.4.25 | HMPREF1089_RS17360 or HMPREF1089_RS11340 or HMPREF1089_RS15375 or HMPREF1089_RS19660 or HMPREF1089_RS09080 or HMPREF1089_RS13145 or WP_002566192.1 or HMPREF1089_RS24555 or WP_034556480.1 or HMPREF1089_RS17865 or WP_002566557.1 or WP_002574375.1 | -
DGK1: Deoxyguanylate Kinase (dGMP:ATP) | ATP + dGMP <=> ADP + dGDP | cytosol | 2.7.4.12, 2.7.4.13, 2.7.4.8 | (HMPREF1089_RS26355 or WP_002577053.1 or WP_002567514.1 or HMPREF1089_RS12230) or (HMPREF1089_RS26355 or HMPREF1089_RS12230 or WP_002577053.1 or WP_002567514.1) | -
DURIPP: Deoxyuridine Phosphorylase | Deoxyuridine + hydrogenphosphate <=> 2-Deoxy-D-ribose 1-phosphate + uracil | cytosol | 2.4.2.1, 2.4.2.2, 2.4.2.3, 2.4.2.4 | (HMPREF1089_RS07450 or HMPREF1089_RS10665 or HMPREF1089_RS13805 or HMPREF1089_RS18725 or HMPREF1089_RS28080) or (WP_002575021.1 or HMPREF1089_RS08830) or (WP_002572846.1 or WP_002575267.1 or WP_002576761.1 or WP_002574758.1) | -
GTPGT: GTP:GTP guanylyltransferase | 2 GTP + proton <=> Bis(5-guanosyl) tetraphosphate/GppppG + Diphosphate | cytosol | - | WP_002575469.1 | -
GTPH: GTP 8,9-hydrolase (phosphate-forming) | GTP + 3 Water <=> 2-Amino-5-formylamino-6-(5-phosphoribosylamino)pyrimidin-4(3H)-one + proton + 2 hydrogenphosphate | cytosol | - | WP_002578205.1 | -
INSH: Inosine hydrolase | Water + Inosine => Hypoxanthine + D-ribose | cytosol | 3.2.2.8 | HMPREF1089_RS18810 or HMPREF1089_RS27805 or HMPREF1089_RS26040 or HMPREF1089_RS18720 or HMPREF1089_RS07790 or HMPREF1089_RS27800 or HMPREF1089_RS19520 | -
NDPK1: Nucleoside-Diphosphate Kinase (ATP:GDP) | ATP + GDP <=> ADP + GTP | cytosol | 2.7.4.6 | - | -
NDPK2: Nucleoside-Diphosphate Kinase (ATP:UDP) | ATP + UDP <=> ADP + UTP | cytosol | 2.7.4.6 | - | -
CTPS1: CTP Synthase (NH3) | ATP + Ammonium + UTP => ADP + CTP + 2 proton + hydrogenphosphate | cytosol | 6.3.4.2 | HMPREF1089_RS19845 or (WP_002575803.1 or HMPREF1089_RS04190) | -
DCTPD2: dCTP deaminase | CTP + Water + proton => Ammonium + UTP | cytosol | 3.5.4.13 | WP_002576112.1 or HMPREF1089_RS01665 | -
CYTDK4: UTPcytidine 5-phosphotransferase | Cytidine + UTP => CMP + proton + UDP | cytosol | 2.7.1.48 | HMPREF1089_RS08965 or WP_002574997.1 | -
RNTR4: ribonucleoside-triphosphate reductase (UTP) | Reduced thioredoxin + UTP => dUTP + Water + Oxidized thioredoxin | cytosol | 1.17.4.2 | HMPREF1089_RS11495 or HMPREF1089_RS29945 or HMPREF1089_RS19745 | -
RNTR3: ribonucleoside-triphosphate reductase (CTP) | CTP + Reduced thioredoxin => dCTP + Water + Oxidized thioredoxin | cytosol | 1.17.4.2 | HMPREF1089_RS11495 or HMPREF1089_RS29945 or HMPREF1089_RS19745 | -
DCTPD: dCTP deaminase | dCTP + Water + proton => dUTP + Ammonium | cytosol | 3.5.4.13 | WP_002576112.1 or HMPREF1089_RS01665 | -
NPPH: ATP:nucleoside-phosphate phosphotransferase | ATP + Nucleoside phosphate <=> ADP + Nucleoside diphosphate | cytosol | - | WP_002577053.1 or HMPREF1089_RS12230 or WP_002567514.1 or HMPREF1089_RS26355 | -
NTD6: 5-Nucleotidase (dAMP) | dAMP(2-) + Water => 2-deoxyadenosine + hydrogenphosphate | cytosol | 3.1.3.5, 3.1.3.89 | HMPREF1089_RS26690 | -
DADA: Deoxyadenosine Deaminase | 2-deoxyadenosine + Water + proton => Deoxyinosine + Ammonium | cytosol | 3.5.4.4 | WP_002577741.1 or HMPREF1089_RS21700 | -
NTD7: 5-Nucleotidase (AMP) | AMP + Water => Adenosine + hydrogenphosphate | cytosol | 3.1.3.5 | HMPREF1089_RS26690 | -
ADNK1: Adenosine Kinase | Adenosine + ATP => ADP + AMP + proton | cytosol | 2.7.1.20, 2.7.1.74 | HMPREF1089_RS10800 or WP_002574737.1 | -
NTD8: 5-Nucleotidase (dGMP) | dGMP + Water => Deoxyguanosine + hydrogenphosphate | cytosol | 3.1.3.5, 3.1.3.89 | HMPREF1089_RS26690 | -
PPGPPDP: guanosine-3,5-bis(diphosphate) 3-diphosphatase | Water + Guanosine 3,5-bis(diphosphate) => GDP + Diphosphate | cytosol | 3.1.7.2 | HMPREF1089_RS28065 | -
RNDR1: Ribonucleoside-Diphosphate Reductase (ADP) | ADP + Reduced thioredoxin => dADP + Water + Oxidized thioredoxin | cytosol | 1.17.4.1 | HMPREF1089_RS19005 or HMPREF1089_RS19010 | -
RNDR2: Ribonucleoside-Diphosphate Reductase (GDP) | GDP + Reduced thioredoxin => dGDP + Water + Oxidized thioredoxin | cytosol | 1.17.4.1 | HMPREF1089_RS19005 or HMPREF1089_RS19010 | -
RNDR4: Ribonucleoside-Diphosphate Reductase (UDP) | Reduced thioredoxin + UDP => dUDP + Water + Oxidized thioredoxin | cytosol | 1.17.4.1 | HMPREF1089_RS19005 or HMPREF1089_RS19010 | -
URIDK3: ATP:dUMP Phosphotransferase | ATP + dUMP <=> ADP + dUDP | cytosol | 3.2.1.18 | WP_002577053.1 or WP_002567514.1 or HMPREF1089_RS12230 or HMPREF1089_RS26355 | -
RNTR1: ribonucleoside-triphosphate reductase (ATP) | ATP + Reduced thioredoxin => dATP + Water + Oxidized thioredoxin | cytosol | 1.17.4.2 | HMPREF1089_RS11495 or HMPREF1089_RS19745 or HMPREF1089_RS29945 | -
RNTR2: ribonucleoside-triphosphate reductase (GTP) | GTP + Reduced thioredoxin => dGTP + Water + Oxidized thioredoxin | cytosol | 1.17.4.2 | HMPREF1089_RS29945 or HMPREF1089_RS19745 or HMPREF1089_RS11495 | -
NTPTP1: Nucleoside triphosphate tripolyhydrolase | dGTP + Water => Deoxyguanosine + triphosphate(5-) | cytosol | 3.1.5.1 | WP_002577351.1 or HMPREF1089_RS08940 or WP_002575001.1 | -
ADK2: adenylate kinase (Inorganic triphosphate) | AMP + triphosphate(5-) <=> ADP + Diphosphate | cytosol | 2.7.4.3 | WP_002566493.1 or HMPREF1089_RS17590 | -
TMDS: Thymidylate Synthase | dUMP + 5,10-Methylenetetrahydrofolate => 7,8-Dihydrofolate + dTMP | cytosol | 2.1.1.45 | WP_002578252.1 or HMPREF1089_RS30045 | -
DTMPK: DTMP Kinase | ATP + dTMP => ADP + dTDP | cytosol | 2.7.4.12, 2.7.4.13, 2.7.4.9 | - | -
NDPK4: Nucleoside-Diphosphate Kinase (ATP:dTDP) | ATP + dTDP <=> ADP + dTTP | cytosol | 2.7.4.6 | - | -
UMPK: UMP Kinase | ATP + UMP <=> ADP + UDP | cytosol | 2.7.4.14, 2.7.4.22, 2.7.4.4 | (WP_002566493.1 or HMPREF1089_RS17590) or (HMPREF1089_RS12230 or WP_002577053.1 or WP_002567514.1 or HMPREF1089_RS26355) | -